1226325.0 (lanl/friendlyNets): Phenylalanine, tyrosine and tryptophan biosynthesis
Organism: Clostridium sp. KLE 1755
13 reactions and 11 genes.
The model file names no subsystems; reactions are grouped by the subsystem or pathway that their identifiers have in BiGG, VMH, KEGG or MetaCyc, so a group may be only a fragment of its pathway.

1. (1S,2R)-1-C-(indol-3-yl)glycerol 3-phosphate D-glyceraldehyde-3-phosphate-lyase (rxn01682_c0), EC 4.1.2.8, 4.2.1.20
   Indoleglycerol phosphate <-> Glyceraldehyde3-phosphate + indol  (cytosol)
   Genes: WP_268063044.1

2. L-serine hydro-lyase (adding indole; L-tryptophan-forming) (rxn00474_c0), EC 4.2.1.122, 4.2.1.20
   L-Serine + indol -> H2O + L-Tryptophan  (cytosol)
   Genes: WP_268063044.1

3. ATP:shikimate 3-phosphotransferase (rxn01739_c0), EC 2.7.1.71
   Shikimate + ATP -> 3-phosphoshikimate + ADP + H+  (cytosol)
   Genes: WP_268061666.1

4. Phosphoenolpyruvate:3-phosphoshikimate 5-O-(1-carboxyvinyl)-transferase (rxn02476_c0), EC 2.5.1.19
   Phosphoenolpyruvate + 3-phosphoshikimate <-> Phosphate + 5-O--1-Carboxyvinyl-3-phosphoshikimate  (cytosol)
   Genes: WP_268061662.1

5. 5-O-(1-Carboxyvinyl)-3-phosphoshikimate phosphate-lyase (chorismate-forming) (rxn01255_c0), EC 4.2.3.5
   5-O--1-Carboxyvinyl-3-phosphoshikimate -> Phosphate + Chorismate  (cytosol)
   Genes: WP_268061663.1

6. Chorismate pyruvatemutase (rxn01256_c0), EC 5.4.99.5
   Chorismate -> Prephenate  (cytosol)
   Genes: WP_268061664.1 or WP_268061664.1

7. Prephenate:NAD+ oxidoreductase(decarboxylating) (rxn01268_c0), EC 1.3.1.12
   Prephenate + NAD -> p-hydroxyphenylpyruvate + NADH + CO2  (cytosol)
   Genes: WP_268061662.1 or WP_268061660.1

8. Prephenate:NADP+ oxidoreductase(decarboxylating) (rxn01269_c0), EC 1.3.1.13
   NADP + Prephenate -> NADPH + CO2 + p-hydroxyphenylpyruvate  (cytosol)
   Genes: WP_268061660.1

9. prephenate hydro-lyase (decarboxylating; phenylpyruvate-forming) (rxn01000_c0), EC 4.2.1.51, 4.2.1.91
   H+ + Prephenate -> Phenylpyruvate + H2O + CO2  (cytosol)
   Genes: WP_268061664.1 or WP_268061664.1

10. Shikimate:NADP+ 3-oxidoreductase (rxn01740_c0), EC 1.1.1.25, 1.1.1.282
   NADP + Shikimate <-> 3-Dehydroshikimate + NADPH + H+  (cytosol)
   Genes: WP_268061665.1

11. Phosphoenolpyruvate:D-erythrose-4-phosphate C-(1-carboxyvinyl)transferase (phosphate hydrolysing, 2-carboxy-2-oxoethyl-forming) (rxn01332_c0), EC 2.5.1.54, 4.1.2.15
   H2O + Phosphoenolpyruvate + D-Erythrose4-phosphate -> Phosphate + DAHP  (cytosol)
   Genes: WP_268062076.1 or WP_268061659.1

12. 2-Dehydro-3-deoxy-D-arabino-heptonate 7-phosphate phosphate-lyase (cyclyzing) (rxn02212_c0), EC 4.2.3.4
   DAHP -> 5-Dehydroquinate + Phosphate  (cytosol)
   Genes: WP_268061661.1

13. 3-Dehydroquinate hydro-lyase (rxn02213_c0), EC 4.2.1.10
   5-Dehydroquinate -> H2O + 3-Dehydroshikimate  (cytosol)
   Genes: WP_268061667.1